Pathway: Metabolic pathways - Anopheles funestus (African malaria mosquito) (part 4 of 9)
KEGG pathway afun01100
Organism: Anopheles funestus (African malaria mosquito) (Eukaryotes > Animals > Insects > Diptera)
Projected from a reference pathway through KEGG orthologs, so not all of it need apply to this organism.

Lysine degradation, lysine => saccharopine => acetoacetyl-CoA (module M00032, partly present)
* Alternative to steps 5-6: 2-Oxoadipate <=> Glutaryl-CoA. 2-Oxoadipate + CoA + NAD+ <=> Glutaryl-CoA + CO2 + NADH + H+ (R01933, EC 1.2.1.-). Catalysed by dihydrolipoyl dehydrogenase: 125767405; 2-oxoglutarate dehydrogenase E2 component (dihydrolipoamide succinyltransferase): 125765047; 2-oxoadipate dehydrogenase E1 component: 125768270.
7. New starting compound: Enzyme N6-(dihydrolipoyl)lysine <=> Enzyme N6-(lipoyl)lysine. Reaction R07618 (125767405), as in step 6 of module M00009.
8. From the product of step 6: Glutaryl-CoA <=> Crotonoyl-CoA. Glutaryl-CoA + Electron-transferring flavoprotein <=> Crotonoyl-CoA + Reduced electron-transferring flavoprotein + CO2 (R02488, EC 1.3.8.6). Catalysed by glutaryl-CoA dehydrogenase: 125762440.
9. Crotonoyl-CoA <=> (S)-3-Hydroxybutanoyl-CoA. Reaction R03026 (Echs1, Mtpalpha), as in step 26 of module M00087.
10. (S)-3-Hydroxybutanoyl-CoA <=> Acetoacetyl-CoA. Reaction R01975 (125770920), as in step 27 of module M00087.

GPI-anchor biosynthesis, core oligosaccharide (module M00065, partly present)
1. 1-Phosphatidyl-D-myo-inositol <=> (GlcNAc)1 (Ino-P)1. UDP-N-acetyl-D-glucosamine + 1-Phosphatidyl-D-myo-inositol <=> UDP + G00143 (R05916, EC 2.4.1.198). Catalysed by phosphatidylinositol N-acetylglucosaminyltransferase subunit A: PIG-A (125772395); phosphatidylinositol N-acetylglucosaminyltransferase subunit H: PIG-H (125775108); phosphatidylinositol N-acetylglucosaminyltransferase subunit C: PIG-C (125770707); phosphatidylinositol N-acetylglucosaminyltransferase subunit Q: PIG-Q (125775068); phosphatidylinositol N-acetylglucosaminyltransferase subunit P: PIG-P (125769865).
2. (GlcNAc)1 (Ino-P)1 <=> (GlcN)1 (Ino-P)1. G00143 + H2O <=> G00144 + Acetate (R05917, EC 3.5.1.89). Catalysed by N-acetylglucosaminylphosphatidylinositol deacetylase: PIG-L (125761236).
3. (GlcN)1 (Ino-P)1 <=> (GlcN)1 (Ino(acyl)-P)1. G00144 + Palmitoyl-CoA <=> G00145 + CoA (R05918, EC 2.3.-.-). Catalysed by glucosaminylphosphatidylinositol acyltransferase: 125763477.
4. (GlcN)1 (Ino(acyl)-P)1 <=> (GlcN)1 (Ino(acyl)-P)1 (Man)1. Dolichyl phosphate D-mannose + G00145 <=> Dolichyl phosphate + G00146 (R05919, EC 2.4.1.-). Catalysed by GPI mannosyltransferase 1 subunit M: PIG-M (125769912); GPI mannosyltransferase 1 subunit X: PIG-X (125764540).
5. (GlcN)1 (Ino(acyl)-P)1 (Man)1 <=> (GlcN)1 (Ino(acyl)-P)1 (Man)2. G00146 + Dolichyl phosphate D-mannose <=> G13128 + Dolichyl phosphate (R12350, EC 2.4.1.-). Catalysed by GPI mannosyltransferase 2: PIG-V (125761222).
6. (GlcN)1 (Ino(acyl)-P)1 (Man)2 <=> (GlcN)1 (Ino(acyl)-P)1 (Man)2 (EtN)1 (P)1. G13128 + Phosphatidylethanolamine <=> G00148 + 1,2-Diacyl-sn-glycerol (R12351, EC 2.7.-.-). Catalysed by GPI ethanolamine phosphate transferase 1: PIG-N (125763806).
7. (GlcN)1 (Ino(acyl)-P)1 (Man)2 (EtN)1 (P)1 <=> (GlcN)1 (Ino(acyl)-P)1 (Man)3 (EtN)1 (P)1. Dolichyl phosphate D-mannose + G00148 <=> Dolichyl phosphate + G00149 (R05922, EC 2.4.1.-). Catalysed by GPI mannosyltransferase 3: PIG-B (125762709).
8. (GlcN)1 (Ino(acyl)-P)1 (Man)3 (EtN)1 (P)1 <=> (GlcN)1 (Ino(acyl)-P)1 (Man)3 (EtN)2 (P)2. Phosphatidylethanolamine + G00149 <=> 1,2-Diacyl-sn-glycerol + G13044 (R08107, EC 2.7.-.-). Catalysed by GPI ethanolamine phosphate transferase 2/3 subunit F: PIG-F (125770499); GPI ethanolamine phosphate transferase 3 subunit O: PIG-O (125768793).
9. (GlcN)1 (Ino(acyl)-P)1 (Man)3 (EtN)2 (P)2 <=> (GlcN)1 (Ino(acyl)-P)1 (Man)3 (EtN)3 (P)3. Phosphatidylethanolamine + G13044 <=> 1,2-Diacyl-sn-glycerol + G13152 (R12702, EC 2.7.-.-). Catalysed by GPI ethanolamine phosphate transferase 2/3 subunit F: PIG-F; ethanolamine phosphate transferase 2 subunit G: PIG-G (125770938).

Photorespiration (module M00532, partly present)
1. D-Ribulose 1,5-bisphosphate <=> 2-Phosphoglycolate + 3-Phospho-D-glycerate. Reaction R03140. No gene is listed for this step.
2. 2-Phosphoglycolate <=> Glycolate. 2-Phosphoglycolate + H2O <=> Glycolate + Orthophosphate (R01334, EC 3.1.3.18). Catalysed by phosphoglycolate phosphatase: 125768776.
3. Glycolate + Oxygen <=> Glyoxylate + Hydrogen peroxide (R00475, EC 1.1.3.15). Catalysed by (S)-2-hydroxy-acid oxidase: Hao (125767957), 125769967.
4. Hydrogen peroxide => Oxygen. 2 Hydrogen peroxide <=> Oxygen + 2 H2O (R00009, EC 1.11.1.6). Catalysed by catalase: 125770957.
5. From the product of step 3: Glyoxylate + L-Glutamate <=> 2-Oxoglutarate + Glycine. Glycine + 2-Oxoglutarate <=> Glyoxylate + L-Glutamate (R00372, EC 2.6.1.44). Catalysed by alanine-glyoxylate transaminase / (R)-3-amino-2-methylpropionate-pyruvate transaminase: 125771803; alanine-glyoxylate transaminase / serine-glyoxylate transaminase / serine-pyruvate transaminase: Agxt (125761676), 125768297.
* Alternative to step 5: Glyoxylate <=> Glycine. L-Alanine + Glyoxylate <=> Pyruvate + Glycine (R00369, EC 2.6.1.44). Catalysed by alanine-glyoxylate transaminase / (R)-3-amino-2-methylpropionate-pyruvate transaminase: 125771803; alanine-glyoxylate transaminase / serine-glyoxylate transaminase / serine-pyruvate transaminase: Agxt, 125768297.
6. Glycine <=> L-Serine. Reaction R00945 (Shmt), as in step 1 of module M00141.
7. L-Serine + Glyoxylate <=> Hydroxypyruvate + Glycine (R00588, EC 2.6.1.45). Catalysed by alanine-glyoxylate transaminase / serine-glyoxylate transaminase / serine-pyruvate transaminase: Agxt, 125768297.
8. Hydroxypyruvate <=> D-Glycerate. D-Glycerate + NAD+ <=> Hydroxypyruvate + NADH + H+ (R01388, EC 1.1.1.81). Catalysed by glyoxylate/hydroxypyruvate reductase: 125762444, 125762445, 125765092. Alternatively: D-Glycerate + NADP+ <=> Hydroxypyruvate + NADPH + H+ (R01392, EC 1.1.1.79, 1.1.1.81). Catalysed by glyoxylate/hydroxypyruvate reductase: 125762444, 125762445, 125765092.
9. D-Glycerate <=> 3-Phospho-D-glycerate. Reaction R01514. No gene is listed for this step.
10. From the product of step 7: Glycine <=> Ammonia. Reaction R01221 (125762492, 125767405, 125765947, ppl), as in step 4 of module M00621.

Tetrahydrofolate biosynthesis, GTP => THF (module M00126, partly present)
1. GTP <=> Formamidopyrimidine nucleoside triphosphate. Reaction R00428 (Pu), as in step 1 of module M00842.
2. Formamidopyrimidine nucleoside triphosphate <=> 2,5-Diaminopyrimidine nucleoside triphosphate. Reaction R05046 (Pu), as in step 2 of module M00842.
3. 2,5-Diaminopyrimidine nucleoside triphosphate <=> 2,5-Diamino-6-(5'-triphosphoryl-3',4'-trihydroxy-2'-oxopentyl)-amino-4-oxopyrimidine. Reaction R05048 (Pu), as in step 3 of module M00842.
4. 2,5-Diamino-6-(5'-triphosphoryl-3',4'-trihydroxy-2'-oxopentyl)-amino-4-oxopyrimidine <=> 7,8-Dihydroneopterin 3'-triphosphate. Reaction R04639 (Pu), as in step 4 of module M00842.
5. 7,8-Dihydroneopterin 3'-triphosphate <=> Dihydroneopterin phosphate. Reaction R04638. No gene is listed for this step.
6. Dihydroneopterin phosphate <=> 7,8-Dihydroneopterin. Reaction R04621. No gene is listed for this step.
* Alternative to steps 5-6: 7,8-Dihydroneopterin 3'-triphosphate <=> 7,8-Dihydroneopterin. 7,8-Dihydroneopterin 3'-triphosphate + 3 H2O <=> 7,8-Dihydroneopterin + 3 Orthophosphate (R04620, EC 3.1.3.1). Catalysed by alkaline phosphatase: 125760679, 125761005, 125767016, 125769857, 125769869, 125771298, 125771532, 125771971.
7. 7,8-Dihydroneopterin <=> 6-(Hydroxymethyl)-7,8-dihydropterin. Reaction R03504. No gene is listed for this step.
8. 6-(Hydroxymethyl)-7,8-dihydropterin <=> 6-Hydroxymethyl-7,8-dihydropterin diphosphate. Reaction R03503. No gene is listed for this step.
9. From the product of step 7: 6-(Hydroxymethyl)-7,8-dihydropterin <=> Dihydropteroate. Reaction R03066. No gene is listed for this step.
10. From the product of step 8: 6-Hydroxymethyl-7,8-dihydropterin diphosphate <=> Dihydropteroate. Reaction R03067. No gene is listed for this step.
11. Dihydropteroate <=> Dihydrofolate. ATP + Dihydropteroate + L-Glutamate <=> ADP + Orthophosphate + Dihydrofolate (R02237, EC 6.3.2.17). Catalysed by folylpolyglutamate synthase: Fpgs1 (125772366).
12. Dihydrofolate <=> Tetrahydrofolate. Tetrahydrofolate + NAD+ <=> Dihydrofolate + NADH + H+ (R00936, EC 1.5.1.3). Catalysed by dihydrofolate reductase: Dhfr (125761888). Alternatively: Tetrahydrofolate + NADP+ <=> Dihydrofolate + NADPH + H+ (R00939, EC 1.5.1.3). Catalysed by dihydrofolate reductase: Dhfr.

Methionine salvage pathway (module M00034, partly present)
1. L-Methionine <=> S-Adenosyl-L-methionine. Reaction R00177 (Sam-S), as in step 1 of module M00035.
2. S-Adenosyl-L-methionine <=> S-Adenosylmethioninamine. S-Adenosyl-L-methionine + H+ <=> S-Adenosylmethioninamine + CO2 (R00178, EC 4.1.1.50). Catalysed by S-adenosylmethionine decarboxylase: SamDC (125762443).
3. S-Adenosylmethioninamine <=> 5'-Methylthioadenosine. S-Adenosylmethioninamine + Putrescine <=> 5'-Methylthioadenosine + Spermidine (R01920, EC 2.5.1.16). Catalysed by spermidine synthase: SpdS (125766896).
4. 5'-Methylthioadenosine <=> 5-Methylthio-D-ribose. Reaction R01401. No gene is listed for this step.
5. 5-Methylthio-D-ribose <=> S-Methyl-5-thio-D-ribose 1-phosphate. Reaction R04143. No gene is listed for this step.
* Alternative to steps 4-5: 5'-Methylthioadenosine <=> S-Methyl-5-thio-D-ribose 1-phosphate. 5'-Methylthioadenosine + Orthophosphate <=> Adenine + S-Methyl-5-thio-D-ribose 1-phosphate (R01402, EC 2.4.2.28). Catalysed by 5'-methylthioadenosine phosphorylase: 125768901.
6. S-Methyl-5-thio-D-ribose 1-phosphate <=> S-Methyl-5-thio-D-ribulose 1-phosphate (R04420, EC 5.3.1.23). Catalysed by methylthioribose-1-phosphate isomerase: 125774866.
7. S-Methyl-5-thio-D-ribulose 1-phosphate <=> 2,3-Diketo-5-methylthiopentyl-1-phosphate. S-Methyl-5-thio-D-ribulose 1-phosphate <=> 2,3-Diketo-5-methylthiopentyl-1-phosphate + H2O (R07392, EC 4.2.1.109). Catalysed by methylthioribulose-1-phosphate dehydratase: 125771943.
8. 2,3-Diketo-5-methylthiopentyl-1-phosphate <=> 2-Hydroxy-3-keto-5-methylthiopentenyl-1-phosphate. Reaction R07393. No gene is listed for this step.
9. 2-Hydroxy-3-keto-5-methylthiopentenyl-1-phosphate <=> 1,2-Dihydroxy-5-(methylthio)pent-1-en-3-one. Reaction R07394. No gene is listed for this step.
10. 1,2-Dihydroxy-5-(methylthio)pent-1-en-3-one <=> 4-Methylthio-2-oxobutanoic acid. 1,2-Dihydroxy-5-(methylthio)pent-1-en-3-one + Oxygen <=> 4-Methylthio-2-oxobutanoic acid + Formate (R07364, EC 1.13.11.54). Catalysed by 1,2-dihydroxy-3-keto-5-methylthiopentene dioxygenase: Adi1 (125769957).
11. 4-Methylthio-2-oxobutanoic acid <=> L-Methionine. 4-Methylthio-2-oxobutanoic acid + L-Glutamate <=> L-Methionine + 2-Oxoglutarate (R07396, EC 2.6.1.5). Catalysed by tyrosine aminotransferase: Tat.

Gluconeogenesis, oxaloacetate => fructose-6P (module M00003, partly present)
1. Oxaloacetate <=> Phosphoenolpyruvate. GTP + Oxaloacetate <=> GDP + Phosphoenolpyruvate + CO2 (R00431, EC 4.1.1.32). Catalysed by phosphoenolpyruvate carboxykinase (GTP): Pepck1 (125762575). Alternatively: ITP + Oxaloacetate <=> IDP + Phosphoenolpyruvate + CO2 (R00726, EC 4.1.1.32). Catalysed by phosphoenolpyruvate carboxykinase (GTP): Pepck1.
2. Phosphoenolpyruvate <=> 2-Phospho-D-glycerate. Reaction R00658 (Eno), as in step 9 of module M00001.
3. 2-Phospho-D-glycerate <=> 3-Phospho-D-glycerate. Reaction R01518 (125763024, 125763114), as in step 8 of module M00001.
4. 3-Phospho-D-glycerate <=> 3-Phospho-D-glyceroyl phosphate. Reaction R01512 (Pgk), as in step 7 of module M00001.
5. 3-Phospho-D-glyceroyl phosphate <=> D-Glyceraldehyde 3-phosphate. Reaction R01061 (125762446), as in step 6 of module M00001.
6. D-Glyceraldehyde 3-phosphate <=> Glycerone phosphate. Reaction R01015 (Tpi), as in step 5 of module M00001.
7. Glycerone phosphate + D-Glyceraldehyde 3-phosphate <=> D-Fructose 1,6-bisphosphate. Reaction R01068 (Ald1), as in step 4 of module M00001.
8. D-Fructose 1,6-bisphosphate <=> D-Fructose 6-phosphate. Reaction R00762. No gene is listed for this step.

Heparan sulfate degradation (module M00078, partly present)
1. Heparan sulfate <=> (GlcA)2 (GlcN)1 (GlcNAc)1 (LIdoA)1 (S)4. Reaction R07811. No gene is listed for this step.
2. (GlcA)2 (GlcN)1 (GlcNAc)1 (LIdoA)1 (S)4 <=> (GlcA)2 (GlcN)1 (GlcNAc)1 (LIdoA)1 (S)3. G13034 + H2O <=> G13035 + Sulfate (R07812, EC 3.1.6.13). Catalysed by iduronate 2-sulfatase: Ids.
3. (GlcA)2 (GlcN)1 (GlcNAc)1 (LIdoA)1 (S)3 <=> (GlcA)2 (GlcN)1 (GlcNAc)1 (S)3. G13035 + H2O <=> G13036 + L-Iduronic acid (R07813, EC 3.2.1.76). Catalysed by L-iduronidase: 125767205.
4. (GlcA)2 (GlcN)1 (GlcNAc)1 (S)3 <=> (GlcA)2 (GlcN)1 (GlcNAc)1 (S)2. G13036 + H2O <=> G13037 + Sulfate (R07814, EC 3.10.1.1). Catalysed by N-sulfoglucosamine sulfohydrolase: Sgsh (125763666).
5. (GlcA)2 (GlcN)1 (GlcNAc)1 (S)2 <=> (GlcA)2 (GlcNAc)2 (S)2. Acetyl-CoA + G13037 <=> CoA + G13038 (R07815, EC 2.3.1.78). Catalysed by heparan-alpha-glucosaminide N-acetyltransferase: Hgsnat (125767730).
6. (GlcA)2 (GlcNAc)2 (S)2 <=> (GlcA)2 (GlcNAc)1 (S)2. G13038 + H2O <=> G13039 + N-Acetyl-D-glucosamine (R07816, EC 3.2.1.50). Catalysed by alpha-N-acetylglucosaminidase: Naglu (125766976).
7. (GlcA)2 (GlcNAc)1 (S)2 <=> (GlcA)2 (GlcNAc)1 (S)1. Reaction R07817. No gene is listed for this step.
8. (GlcA)2 (GlcNAc)1 (S)1 <=> (GlcA)1 (GlcNAc)1 (S)1. G13040 + H2O <=> G09660 + D-Glucuronate (R07818, EC 3.2.1.31). Catalysed by beta-glucuronidase: 125770154.
9. (GlcA)1 (GlcNAc)1 (S)1 <=> (GlcA)1 (GlcNAc)1. G09660 + H2O <=> G02632 + Sulfate (R07819, EC 3.1.6.14). Catalysed by N-acetylglucosamine-6-sulfatase: 125768716.

Ubiquinone biosynthesis, eukaryotes, 4-hydroxybenzoate + polyprenyl-PP => ubiquinone (module M00128, partly present)
1. 4-Hydroxybenzoate + all-trans-Polyprenyl diphosphate <=> 4-Hydroxy-3-polyprenylbenzoate. all-trans-Polyprenyl diphosphate + 4-Hydroxybenzoate <=> 4-Hydroxy-3-polyprenylbenzoate + Diphosphate (R05000, EC 2.5.1.39). Catalysed by 4-hydroxybenzoate polyprenyltransferase: Coq2 (125761097).
2. 4-Hydroxy-3-polyprenylbenzoate <=> 3,4-Dihydroxy-5-polyprenylbenzoate. 4-Hydroxy-3-polyprenylbenzoate + 2 Reduced [2Fe-2S] ferredoxin + Oxygen + 2 H+ <=> 3,4-Dihydroxy-5-polyprenylbenzoate + 2 Oxidized [2Fe-2S] ferredoxin + H2O (R08770, EC 1.14.15.45). Catalysed by 4-hydroxy-3-polyprenylbenzoate 5-hydroxylase / 2-methoxy-6-polyprenylphenol 4-hydroxylase: Coq6 (125763249).
3. 3,4-Dihydroxy-5-polyprenylbenzoate <=> 3-Methoxy-4-hydroxy-5-polyprenylbenzoate. 3,4-Dihydroxy-5-polyprenylbenzoate + S-Adenosyl-L-methionine <=> 3-Methoxy-4-hydroxy-5-polyprenylbenzoate + S-Adenosyl-L-homocysteine (R08771, EC 2.1.1.114). Catalysed by polyprenyldihydroxybenzoate methyltransferase / 3-demethylubiquinol 3-O-methyltransferase: 125769665, Coq3 (125769666).
4. 3-Methoxy-4-hydroxy-5-polyprenylbenzoate <=> 2-Polyprenyl-6-methoxyphenol. Reaction R08772. No gene is listed for this step.
5. 2-Polyprenyl-6-methoxyphenol <=> 2-Methoxy-6-all-trans-polyprenyl-1,4-benzoquinol. 2-Polyprenyl-6-methoxyphenol + 2 Reduced [2Fe-2S] ferredoxin + Oxygen + 2 H+ <=> 2-Methoxy-6-all-trans-polyprenyl-1,4-benzoquinol + 2 Oxidized [2Fe-2S] ferredoxin + H2O (R13426, EC 1.14.15.46). Catalysed by 4-hydroxy-3-polyprenylbenzoate 5-hydroxylase / 2-methoxy-6-polyprenylphenol 4-hydroxylase: Coq6.
6. 2-Methoxy-6-all-trans-polyprenyl-1,4-benzoquinol <=> 5-Methoxy-2-methyl-3-(all-trans-polyprenyl)benzene-1,4-diol. S-Adenosyl-L-methionine + 2-Methoxy-6-all-trans-polyprenyl-1,4-benzoquinol <=> S-Adenosyl-L-homocysteine + 5-Methoxy-2-methyl-3-(all-trans-polyprenyl)benzene-1,4-diol (R09737, EC 2.1.1.201). Catalysed by 2-methoxy-6-polyprenyl-1,4-benzoquinol methylase: Coq5 (125769664).
7. 5-Methoxy-2-methyl-3-(all-trans-polyprenyl)benzene-1,4-diol => 2-Polyprenyl-3-methyl-6-methoxy-1,4-benzoquinone. Reaction R13456. No gene is listed for this step.
8. 2-Polyprenyl-3-methyl-6-methoxy-1,4-benzoquinone <=> 2-Polyprenyl-3-methyl-5-hydroxy-6-methoxy-1,4-benzoquinone. 2-Polyprenyl-3-methyl-6-methoxy-1,4-benzoquinone + NADH + Oxygen <=> 2-Polyprenyl-3-methyl-5-hydroxy-6-methoxy-1,4-benzoquinone + NAD+ + H2O (R13408, EC 1.14.13.253). Catalysed by 3-demethoxyubiquinone 3-hydroxylase (NADH): Coq7 (125766624).
9. 2-Polyprenyl-3-methyl-5-hydroxy-6-methoxy-1,4-benzoquinone <=> Ubiquinone. 2-Polyprenyl-3-methyl-5-hydroxy-6-methoxy-1,4-benzoquinone + S-Adenosyl-L-methionine <=> Ubiquinone + S-Adenosyl-L-homocysteine (R08781, EC 2.1.1.64). Catalysed by polyprenyldihydroxybenzoate methyltransferase / 3-demethylubiquinol 3-O-methyltransferase: 125769665, Coq3.

De novo pyrimidine biosynthesis, glutamine (+ PRPP) => UMP (module M00051, partly present)
1. L-Glutamine <=> Carbamoyl phosphate. 2 ATP + L-Glutamine + HCO3- + H2O <=> 2 ADP + Orthophosphate + L-Glutamate + Carbamoyl phosphate (R00575, EC 6.3.5.5). Catalysed by carbamoyl-phosphate synthase / aspartate carbamoyltransferase / dihydroorotase: rudimentary (125763202).
2. Carbamoyl phosphate <=> N-Carbamoyl-L-aspartate. Carbamoyl phosphate + L-Aspartate <=> Orthophosphate + N-Carbamoyl-L-aspartate (R01397, EC 2.1.3.2). Catalysed by carbamoyl-phosphate synthase / aspartate carbamoyltransferase / dihydroorotase: rudimentary.
3. N-Carbamoyl-L-aspartate <=> (S)-Dihydroorotate. (S)-Dihydroorotate + H2O <=> N-Carbamoyl-L-aspartate (R01993, EC 3.5.2.3). Catalysed by carbamoyl-phosphate synthase / aspartate carbamoyltransferase / dihydroorotase: rudimentary.
4. (S)-Dihydroorotate <=> Orotate. (S)-Dihydroorotate + Quinone <=> Orotate + Hydroquinone (R01868, EC 1.3.5.2). Catalysed by dihydroorotate dehydrogenase: Dhod (125766422).
5. Orotate + 5-Phospho-alpha-D-ribose 1-diphosphate <=> Orotidine 5'-phosphate. Orotidine 5'-phosphate + Diphosphate <=> Orotate + 5-Phospho-alpha-D-ribose 1-diphosphate (R01870, EC 2.4.2.10). Catalysed by uridine monophosphate synthetase: r-l (125761280).
6. Orotidine 5'-phosphate <=> UMP. Orotidine 5'-phosphate <=> UMP + CO2 (R00965, EC 4.1.1.23). Catalysed by uridine monophosphate synthetase: r-l.

beta-Oxidation, peroxisome, tri/dihydroxycholestanoyl-CoA => choloyl/chenodeoxycholoyl-CoA (module M00862, partly present)
1. (25S)-3alpha,7alpha,12alpha-Trihydroxy-5beta-cholestan-26-oyl-CoA <=> (24E)-3alpha,7alpha,12alpha-Trihydroxy-5beta-cholest-24-enoyl-CoA. Reaction R08735. No gene is listed for this step.
2. (24E)-3alpha,7alpha,12alpha-Trihydroxy-5beta-cholest-24-enoyl-CoA <=> (24R,25R)-3alpha,7alpha,12alpha,24-Tetrahydroxy-5beta-cholestanoyl-CoA. (24R,25R)-3alpha,7alpha,12alpha,24-Tetrahydroxy-5beta-cholestanoyl-CoA <=> (24E)-3alpha,7alpha,12alpha-Trihydroxy-5beta-cholest-24-enoyl-CoA + H2O (R04813, EC 4.2.1.107). Catalysed by (3R)-3-hydroxyacyl-CoA dehydrogenase / 3a,7a,12a-trihydroxy-5b-cholest-24-enoyl-CoA hydratase / enoyl-CoA hydratase 2: 125762296.
3. (24R,25R)-3alpha,7alpha,12alpha,24-Tetrahydroxy-5beta-cholestanoyl-CoA <=> 3alpha,7alpha,12alpha-Trihydroxy-5beta-24-oxocholestanoyl-CoA. (24R,25R)-3alpha,7alpha,12alpha,24-Tetrahydroxy-5beta-cholestanoyl-CoA + NAD+ <=> 3alpha,7alpha,12alpha-Trihydroxy-5beta-24-oxocholestanoyl-CoA + NADH + H+ (R04812, EC 1.1.1.-). Catalysed by (3R)-3-hydroxyacyl-CoA dehydrogenase / 3a,7a,12a-trihydroxy-5b-cholest-24-enoyl-CoA hydratase / enoyl-CoA hydratase 2: 125762296.
4. 3alpha,7alpha,12alpha-Trihydroxy-5beta-24-oxocholestanoyl-CoA <=> Choloyl-CoA. Propanoyl-CoA + Choloyl-CoA <=> CoA + 3alpha,7alpha,12alpha-Trihydroxy-5beta-24-oxocholestanoyl-CoA (R03719, EC 2.3.1.176). Catalysed by sterol carrier protein 2: ScpX.
5. New starting compound: (25S)-3alpha,7alpha-Dihydroxy-5beta-cholestanoyl-CoA <=> (24E)-3alpha,7alpha-Dihydroxy-5beta-cholest-24-enoyl-CoA. Reaction R08740. No gene is listed for this step.
6. (24E)-3alpha,7alpha-Dihydroxy-5beta-cholest-24-enoyl-CoA <=> (24R,25R)-3alpha,7alpha,24-Trihydroxy-5beta-cholestanoyl-CoA. (24E)-3alpha,7alpha-Dihydroxy-5beta-cholest-24-enoyl-CoA + H2O <=> (24R,25R)-3alpha,7alpha,24-Trihydroxy-5beta-cholestanoyl-CoA (R04809, EC 4.2.1.107). Catalysed by (3R)-3-hydroxyacyl-CoA dehydrogenase / 3a,7a,12a-trihydroxy-5b-cholest-24-enoyl-CoA hydratase / enoyl-CoA hydratase 2: 125762296.
7. (24R,25R)-3alpha,7alpha,24-Trihydroxy-5beta-cholestanoyl-CoA <=> 3alpha,7alpha-Dihydroxy-5beta-24-oxocholestanoyl-CoA. (24R,25R)-3alpha,7alpha,24-Trihydroxy-5beta-cholestanoyl-CoA + NAD+ <=> 3alpha,7alpha-Dihydroxy-5beta-24-oxocholestanoyl-CoA + NADH + H+ (R04810, EC 1.1.1.-). Catalysed by (3R)-3-hydroxyacyl-CoA dehydrogenase / 3a,7a,12a-trihydroxy-5b-cholest-24-enoyl-CoA hydratase / enoyl-CoA hydratase 2: 125762296.
8. 3alpha,7alpha-Dihydroxy-5beta-24-oxocholestanoyl-CoA <=> Chenodeoxycholoyl-CoA. Propanoyl-CoA + Chenodeoxycholoyl-CoA <=> CoA + 3alpha,7alpha-Dihydroxy-5beta-24-oxocholestanoyl-CoA (R04811, EC 2.3.1.176). Catalysed by sterol carrier protein 2: ScpX.

Heme biosynthesis, bacteria, glutamyl-tRNA => coproporphyrin III => heme (module M00926, partly present)
1. L-Glutamyl-tRNA(Glu) <=> (S)-4-Amino-5-oxopentanoate. Reaction R04109. No gene is listed for this step.
2. (S)-4-Amino-5-oxopentanoate <=> 5-Aminolevulinate. Reaction R02272. No gene is listed for this step.
3. 5-Aminolevulinate <=> Porphobilinogen. Reaction R00036 (125771238), as in step 2 of module M00868.
4. Porphobilinogen <=> Hydroxymethylbilane. Reaction R00084 (l(3)02640), as in step 3 of module M00868.
5. Hydroxymethylbilane <=> Uroporphyrinogen III. Reaction R03165 (Uros1), as in step 4 of module M00868.
6. Uroporphyrinogen III <=> Coproporphyrinogen III. Reaction R03197 (Urod), as in step 5 of module M00868.
7. Coproporphyrinogen III <=> Coproporphyrin III. Coproporphyrinogen III + 3 Oxygen <=> Coproporphyrin III + 3 Hydrogen peroxide (R04178, EC 1.3.3.15). Catalysed by protoporphyrinogen/coproporphyrinogen III oxidase: Ppox.
8. Coproporphyrin III <=> Fe-coproporphyrin III. Fe-coproporphyrin III + 2 H+ <=> Coproporphyrin III + Fe2+ (R11329, EC 4.99.1.9). Catalysed by protoporphyrin/coproporphyrin ferrochelatase: FeCH.
9. Fe-coproporphyrin III <=> Heme. Reaction R11522. No gene is listed for this step.

N-glycan biosynthesis, complex type (module M00075, partly present)
1. (GlcNAc)3 (Man)5 (Asn)1 <=> (GlcNAc)3 (Man)3 (Asn)1. G00013 + 2 H2O <=> G00014 + 2 alpha-D-Mannose (R05984, EC 3.2.1.114). Catalysed by alpha-mannosidase II: alpha-Man-IIa (125764931).
2. (GlcNAc)3 (Man)3 (Asn)1 <=> (GlcNAc)4 (Man)3 (Asn)1. UDP-N-acetyl-D-glucosamine + G00014 <=> UDP + G00015 (R05985, EC 2.4.1.143). Catalysed by alpha-1,6-mannosyl-glycoprotein beta-1,2-N-acetylglucosaminyltransferase: Mgat2 (125760789).
3. (GlcNAc)4 (Man)3 (Asn)1 <=> (GlcNAc)5 (Man)3 (Asn)1. UDP-N-acetyl-D-glucosamine + G00015 <=> UDP + G00019 (R05986, EC 2.4.1.144). Catalysed by beta-1,4-mannosyl-glycoprotein beta-1,4-N-acetylglucosaminyltransferase: 125762103.
4. From the product of step 2: (GlcNAc)4 (Man)3 (Asn)1 <=> (GlcNAc)5 (Man)3 (Asn)1. UDP-N-acetyl-D-glucosamine + G00015 <=> UDP + G00020 (R05987, EC 2.4.1.145). Catalysed by alpha-1,3-mannosylglycoprotein beta-1,4-N-acetylglucosaminyltransferase A/B: Mgat4a (125767847).
5. (GlcNAc)5 (Man)3 (Asn)1 <=> (GlcNAc)6 (Man)3 (Asn)1. Reaction R05991. No gene is listed for this step.
6. (GlcNAc)6 (Man)3 (Asn)1 <=> (GlcNAc)7 (Man)3 (Asn)1. Reaction R05992. No gene is listed for this step.
7. From the product of step 2: (GlcNAc)4 (Man)3 (Asn)1 <=> Core fucose. GDP-L-fucose + G00015 <=> GDP + Core fucose (R05988, EC 2.4.1.68). Catalysed by glycoprotein 6-alpha-L-fucosyltransferase: FucT6 (125760900).
8. Core fucose <=> (Gal)2 (GlcNAc)4 (LFuc)1 (Man)3 (Asn)1. Reaction R05989. No gene is listed for this step.
9. (Gal)2 (GlcNAc)4 (LFuc)1 (Man)3 (Asn)1 <=> DS 3. Reaction R05990. No gene is listed for this step.

NAD biosynthesis, tryptophan => quinolinate => NAD (module M00912, partly present)
1. L-Tryptophan <=> L-Formylkynurenine. L-Tryptophan + Oxygen <=> L-Formylkynurenine (R00678, EC 1.13.11.11). Catalysed by tryptophan 2,3-dioxygenase: vermilion (125764839).
2. L-Formylkynurenine <=> L-Kynurenine. L-Formylkynurenine + H2O <=> Formate + L-Kynurenine (R01959, EC 3.5.1.9). Catalysed by arylformamidase: 125763502.
3. L-Kynurenine <=> 3-Hydroxy-L-kynurenine. L-Kynurenine + Oxygen + NADPH + H+ <=> 3-Hydroxy-L-kynurenine + NADP+ + H2O (R01960, EC 1.14.13.9). Catalysed by kynurenine 3-monooxygenase: cn (125769282).
4. 3-Hydroxy-L-kynurenine <=> 3-Hydroxyanthranilate. Reaction R02668. No gene is listed for this step.
5. 3-Hydroxyanthranilate <=> 2-Amino-3-carboxymuconate semialdehyde. Reaction R02665. No gene is listed for this step.
6. 2-Amino-3-carboxymuconate semialdehyde <=> Quinolinate. Quinolinate + H2O <=> 2-Amino-3-carboxymuconate semialdehyde (R04293). Non-enzymatic.
7. Quinolinate <=> Nicotinate D-ribonucleotide. Reaction R03348. No gene is listed for this step.
8. Nicotinate D-ribonucleotide <=> Deamino-NAD+. ATP + Nicotinate D-ribonucleotide <=> Diphosphate + Deamino-NAD+ (R03005, EC 2.7.7.1, 2.7.7.18). Catalysed by nicotinamide mononucleotide adenylyltransferase: Nmnat (125763459).
9. Deamino-NAD+ <=> NAD+. ATP + Deamino-NAD+ + L-Glutamine + H2O <=> AMP + Diphosphate + NAD+ + L-Glutamate (R00257, EC 6.3.5.1). Catalysed by NAD+ synthase (glutamine-hydrolysing): Nadsyn (125762933).

Inositol phosphate metabolism, Ins(1,3,4,5)P4 => Ins(1,3,4)P3 => myo-inositol (module M00131, partly present)
1. 1D-myo-Inositol 1,3,4,5-tetrakisphosphate <=> 1D-myo-Inositol 1,3,4-trisphosphate. 1D-myo-Inositol 1,3,4,5-tetrakisphosphate + H2O <=> 1D-myo-Inositol 1,3,4-trisphosphate + Orthophosphate (R03430, EC 3.1.3.56). Catalysed by inositol polyphosphate 5-phosphatase INPP5J/K: 125767403.
2. 1D-myo-Inositol 1,3,4-trisphosphate <=> D-myo-Inositol 3,4-bisphosphate. 1D-myo-Inositol 1,3,4-trisphosphate + H2O <=> D-myo-Inositol 3,4-bisphosphate + Orthophosphate (R03427, EC 3.1.3.57). Catalysed by inositol polyphosphate 1-phosphatase: Ipp (125762203).
3. D-myo-Inositol 3,4-bisphosphate <=> 1D-myo-Inositol 3-phosphate. D-myo-Inositol 3,4-bisphosphate + H2O <=> 1D-myo-Inositol 3-phosphate + Orthophosphate (R04372, EC 3.1.3.66). Catalysed by inositol polyphosphate-4-phosphatase: 125764481.
4. 1D-myo-Inositol 3-phosphate <=> myo-Inositol. 1D-myo-Inositol 3-phosphate + H2O <=> myo-Inositol + Orthophosphate (R01187, EC 3.1.3.25). Catalysed by myo-inositol-1(or 4)-monophosphatase: 125769396, 125769975.

Catecholamine biosynthesis, tyrosine => dopamine => noradrenaline => adrenaline (module M00042, partly present)
1. L-Tyrosine <=> 3,4-Dihydroxy-L-phenylalanine. L-Tyrosine + Oxygen <=> 3,4-Dihydroxy-L-phenylalanine + H2O (R00731, EC 1.14.18.1). Catalysed by tyrosinase: 125765277, 125772415. Alternatively: Tetrahydrobiopterin + L-Tyrosine + Oxygen <=> 3,4-Dihydroxy-L-phenylalanine + Dihydrobiopterin + H2O (R01815, EC 1.14.16.2). Catalysed by tyrosine 3-monooxygenase: ple (125769985).
2. 3,4-Dihydroxy-L-phenylalanine <=> Dopamine. 3,4-Dihydroxy-L-phenylalanine <=> Dopamine + CO2 (R02080, EC 4.1.1.28). Catalysed by aromatic-L-amino-acid/L-tryptophan decarboxylase: 125761935.
3. Dopamine <=> L-Noradrenaline. Dopamine + 2 Ascorbate + Oxygen <=> L-Noradrenaline + 2 Monodehydroascorbate + H2O (R02535, EC 1.14.17.1). Catalysed by dopamine beta-monooxygenase: Tbh (125772739).
4. L-Noradrenaline <=> L-Adrenaline. Reaction R02533. No gene is listed for this step.

N-glycan precursor trimming (module M00073, partly present)
1. (Glc)3 (GlcNAc)2 (Man)9 (Asn)1 <=> (Glc)2 (GlcNAc)2 (Man)9 (Asn)1. Reaction R05979. No gene is listed for this step.
2. (Glc)2 (GlcNAc)2 (Man)9 (Asn)1 <=> (Glc)1 (GlcNAc)2 (Man)9 (Asn)1. H2O + G00171 <=> D-Glucose + G00010 (R05980, EC 3.2.1.207). Catalysed by mannosyl-oligosaccharide alpha-1,3-glucosidase: GCS2alpha (125761210).
3. (Glc)1 (GlcNAc)2 (Man)9 (Asn)1 <=> (GlcNAc)2 (Man)9 (Asn)1. H2O + G00010 <=> D-Glucose + G00011 (R05981, EC 3.2.1.207). Catalysed by mannosyl-oligosaccharide alpha-1,3-glucosidase: GCS2alpha.
4. (GlcNAc)2 (Man)9 (Asn)1 <=> (GlcNAc)2 (Man)8 (Asn)1. H2O + G00011 <=> D-Mannose + G10694 (R06722, EC 3.2.1.209). Catalysed by endoplasmic reticulum Man9GlcNAc2 1,2-alpha-mannosidase: alpha-Man-Ib (125765261).
5. (GlcNAc)2 (Man)8 (Asn)1 <=> (GlcNAc)2 (Man)5 (Asn)1. G10694 + 3 H2O <=> G00012 + 3 D-Mannose (R12479, EC 3.2.1.113). Catalysed by mannosyl-oligosaccharide alpha-1,2-mannosidase: alpha-Man-Ia (125768314).

Keratan sulfate degradation (module M00079, partly present)
1. Keratan sulfate <=> (Gal)2 (GlcNAc)2 (S)3. Reaction R07805. No gene is listed for this step.
2. (Gal)2 (GlcNAc)2 (S)3 <=> (Gal)2 (GlcNAc)2 (S)2. Reaction R07806. No gene is listed for this step.
3. (Gal)2 (GlcNAc)2 (S)2 <=> (Gal)1 (GlcNAc)2 (S)2. G01977 + H2O <=> G13073 + D-Galactose (R07807, EC 3.2.1.23). Catalysed by beta-galactosidase: 125764236, 125764237, 125764238.
4. (Gal)1 (GlcNAc)2 (S)2 <=> (Gal)1 (GlcNAc)2 (S)1. G13073 + H2O <=> G13074 + Sulfate (R07808, EC 3.1.6.14). Catalysed by N-acetylglucosamine-6-sulfatase: 125768716.
5. (Gal)1 (GlcNAc)2 (S)1 <=> (Gal)1 (GlcNAc)1 (S)1. G13074 + H2O <=> G01391 + N-Acetyl-D-glucosamine (R07809, EC 3.2.1.52). Catalysed by hexosaminidase: Hexo2 (125760974), 125761641, Hexo1 (125769209).
* Alternative to steps 4-5: (Gal)1 (GlcNAc)2 (S)2 <=> (Gal)1 (GlcNAc)1 (S)1. G13073 + H2O <=> G01391 + N-Acetyl-D-glucosamine 6-sulfate (R07810, EC 3.2.1.52). Catalysed by hexosaminidase: Hexo2, 125761641, Hexo1.

Lipoic acid biosynthesis, plants and bacteria, octanoyl-ACP => dihydrolipoyl-E2/H (module M00881, partly present)
1. Octanoyl-[acp] <=> [Lipoyl-carrier protein E2]-N6-octanoyl-L-lysine. Octanoyl-[acp] + Lipoyl-carrier protein E2 <=> [Lipoyl-carrier protein E2]-N6-octanoyl-L-lysine + Acyl-carrier protein (R12427, EC 2.3.1.181). Catalysed by lipoyltransferase 1: Lipt1.
2. [Lipoyl-carrier protein E2]-N6-octanoyl-L-lysine <=> Enzyme N6-(dihydrolipoyl)lysine. [Lipoyl-carrier protein E2]-N6-octanoyl-L-lysine + [Fe-S] cluster scaffold protein carrying a [4Fe-4S]2+ cluster + 2 S-Adenosyl-L-methionine + 2 Reduced [2Fe-2S] ferredoxin + 8 H+ <=> Enzyme N6-(dihydrolipoyl)lysine + [Fe-S] cluster scaffold protein + 2 Hydrogen sulfide + 4 Fe2+ + 2 L-Methionine + 2 5'-Deoxyadenosine + 2 Oxidized [2Fe-2S] ferredoxin (R12423, EC 2.8.1.8). Catalysed by lipoyl synthase: Las.
3. From the substrate of step 1: Octanoyl-[acp] <=> [Glycine cleavage system H]-N6-octanoyl-L-lysine. Reaction R12428 (Lipt2), as in step 1 of module M00883.
4. [Glycine cleavage system H]-N6-octanoyl-L-lysine <=> Dihydrolipoylprotein. Reaction R12424 (Las), as in step 2 of module M00883.

Ornithine-ammonia cycle (module M00978, partly present)
1. Ammonia <=> L-Glutamine. ATP + L-Glutamate + Ammonia <=> ADP + Orthophosphate + L-Glutamine (R00253, EC 6.3.1.2). Catalysed by glutamine synthetase: Gs1 (125764519), Gs2 (125765329).
2. L-Glutamine <=> Carbamoyl phosphate. Reaction R00575 (rudimentary), as in step 1 of module M00051.
3. Carbamoyl phosphate <=> L-Citrulline. Reaction R01398. No gene is listed for this step.
4. L-Citrulline <=> N-(L-Arginino)succinate. ATP + L-Citrulline + L-Aspartate <=> AMP + Diphosphate + N-(L-Arginino)succinate (R01954, EC 6.3.4.5). Catalysed by argininosuccinate synthase: Ass (125762391).
5. N-(L-Arginino)succinate <=> L-Arginine. N-(L-Arginino)succinate <=> Fumarate + L-Arginine (R01086, EC 4.3.2.1). Catalysed by argininosuccinate lyase: Argl (125762180).
6. L-Arginine <=> CO2 + Ammonia. Reaction R13308. No gene is listed for this step.
